# Cardiolipin Biosynthesis CL(10:0/15:1(11Z)/20:0/25:1(9Z)) (PW004991)

Organism: Saccharomyces cerevisiae S288C
Source: YMDB

## Proteins
Probable 1-acyl-sn-glycerol-3-phosphate acyltransferase (SLC1, YDL052C, P33333); Glycerol-3-phosphate O-acyltransferase 1 (GPT1, YBL011W, P32784); Glycerol-3-phosphate O-acyltransferase 2 (GPT2, YKR067W, P36148); Lysophospholipid acyltransferase (ALE1, YOR175C, Q08548); CDP-diacylglycerol--glycerol-3-phosphate 3-phosphatidyltransferase (PGS1, YCL004W, P25578); Phosphatidate cytidylyltransferase (CDS1, YBR029C, P38221); Cardiolipin synthase (CRD1, YDL142C, Q07560); Lipase 5 (TGL5, YOR081C, Q12043); Lipase 4 (TGL4, YKR089C, P36165); Phosphatidylglycerophosphatase GEP4, mitochondrial (GEP4, YHR100C, P38812); Taz1p (N1NWI7); Cld1p (N1P9W4); Mitochondrial distribution and morphology protein 35 (MDM35, YKL053C-A, O60200); Mitochondrial distribution and morphology protein 10 (MDM10, YAL010C, P18409); Maintenance of mitochondrial morphology protein 1 (MMM1, YLL006W, P41800); Mitochondrial distribution and morphology protein 34 (MDM34, YGL219C, P53083); Phosphatidate cytidylyltransferase, mitochondrial (TAM41, YGR046W, P53230); Protein UPS1, mitochondrial (UPS1, YLR193C, Q05776); Lysophosphatidic acid:oleoyl-CoA acyltransferase 1 (LOA1, YPR139C, Q06508); Mitochondrial distribution and morphology protein 12 (MDM12, YOL009C, Q92328)

## Metabolites
Coenzyme A; Glycerol 3-phosphate; Pyrophosphate; LPA(16:0/0:0); Cytidine triphosphate; Palmityl-CoA; Dihydroxyacetone phosphate; Cytidine monophosphate; NADPH; NADP; hexadec-2-enoyl-CoA; palmitoyl-CoA; hydron; water; phosphate; PA(16:0/16:1(9Z)); CL(10:0/15:1(11Z)/20:0/25:1(9Z)); 1-MLCL(0:0/16:0/16:0/16:0); 2-MLCL(16:0/16:0/16:0/0:0); CDP-DG(10:0/15:1(11Z)); CDP-DG(20:0/25:1(9Z)); PA(10:0/15:1(11Z)); PGP(16:0/16:0); PG(16:0/16:0); Glycerone phosphate

## Reactions of these enzymes among the pathway's metabolites
1. PA(10:0/15:1(11Z)) + Hydrogen Ion + Cytidine triphosphate => Pyrophosphate + CDP-DG(10:0/15:1(11Z)); enzyme: Phosphatidate cytidylyltransferase (CDS1), Phosphatidate cytidylyltransferase, mitochondrial (TAM41)
2. CDP-DG(10:0/15:1(11Z)) + Glycerol 3-phosphate => PGP(16:0/16:0) + Hydrogen Ion + Cytidine monophosphate; enzyme: CDP-diacylglycerol--glycerol-3-phosphate 3-phosphatidyltransferase (PGS1)
3. PGP(16:0/16:0) + water => phosphate + PG(16:0/16:0); enzyme: Phosphatidylglycerophosphatase GEP4, mitochondrial (GEP4)
4. PG(16:0/16:0) + CDP-DG(20:0/25:1(9Z)) => Cytidine monophosphate + Hydrogen Ion + CL(10:0/15:1(11Z)/20:0/25:1(9Z)); enzyme: Cardiolipin synthase (CRD1)
5. CL(10:0/15:1(11Z)/20:0/25:1(9Z)) => 1-MLCL(0:0/16:0/16:0/16:0); enzyme: Cld1p (N1P9W4)
6. 2-MLCL(16:0/16:0/16:0/0:0) => CL(10:0/15:1(11Z)/20:0/25:1(9Z)); enzyme: Taz1p (N1NWI7)